One subsystem of . (ModelSEED/MicrobiomeNotebooks), a genome-scale metabolic model of Bifidobacterium catenulatum DSM 16992 = JCM 1194 = LMG 11043: 9 reactions and 2 genes.
The model file names no subsystems; reactions are grouped by the subsystem or pathway that their identifiers have in BiGG, VMH, KEGG or MetaCyc, so a group may be only a fragment of its pathway.

reaction | equation | compartment | EC | gene rule | PMID
sn-Glycero-3-phosphocholine glycerophosphohydrolase | H2O + Glycerophosphocholine -> H+ + Glycerol-3-phosphate + Choline | cytosol | 3.1.4.2, 3.1.4.46 | GMHOLO_00610 | -
sn-Glycerol-3-phosphate:NADP+ 2-oxidoreductase | NADP + Glycerol-3-phosphate <-> NADPH + H+ + Glycerone-phosphate | cytosol | 1.1.1.94 | GMHOLO_00875 | -
sn-Glycerol-3-phosphate:NAD+ 2-oxidoreductase | NAD + Glycerol-3-phosphate <-> NADH + H+ + Glycerone-phosphate | cytosol | 1.1.1.8, 1.1.1.94 | GMHOLO_00875 | -
Geranylgeranyl diphosphate:sn-glyceryl phosphate geranylgeranyltransferase | Glycerol-3-phosphate + Geranylgeranyl diphosphate -> sn-3-O-(Geranylgeranyl)glycerol 1-phosphate + PPi | cytosol | 2.5.1.41 | - | -
Geranylgeranyl diphosphate:sn-3-O-(geranylgeranyl)glycerol 1-phosphate geranylgeranyltransferase | Geranylgeranyl diphosphate + sn-3-O-(Geranylgeranyl)glycerol 1-phosphate -> 2,3-Bis-O-(geranylgeranyl)glycerol 1-phosphate + PPi + H+ | cytosol | 2.5.1.42 | - | -
CTP:2,3-bis-O-(geranylgeranyl)-sn-glycerol-1-phosphatecytidylyltransferase | CTP + 2,3-Bis-O-(geranylgeranyl)glycerol 1-phosphate -> PPi + CDP-2,3-bis-O-(geranylgeranyl)-sn-glycerol | cytosol | 2.7.7.67 | - | -
CDP-2,3-bis-O-(geranylgeranyl)-sn-glycerol:L-serine 2,3-bis-O-(geranylgeranyl)-sn-glycerol phosphotransferase | CDP-2,3-bis-O-(geranylgeranyl)-sn-glycerol + L-Serine -> CMP + H+ + (2S,8S,12E,16E,20E)-2-azaniumyl-13,17,21,25-tetramethyl-5-oxido-8-{[(2E,6E,10E)-3,7,11,15-tetramethylhexadeca-2,6,10,14-tetraen-1-yl]oxy}-4,6,10-trioxa-5-phosphahexacosa-12,16,20,24-tetraen-1-oate 5-oxide | cytosol | 2.7.8.38 | - | -
2,3-bis-(O-phytany)l-sn-glycerol 1-phosphate:NAD+ oxidoreductase | 8 NADH + 8 H+ + 2,3-Bis-O-(geranylgeranyl)glycerol 1-phosphate -> 8 NAD + (2S)-2,3-bis{[(3R,7R,11R)-3,7,11,15-tetramethylhexadecyl]oxy}propyl phosphate | cytosol | 1.3.1.101 | - | -
sn-Glycero-3-phosphoethanolamine glycerophosphohydrolase | H2O + Glycerophosphoethanolamine -> H+ + Glycerol-3-phosphate + Aminoethanol | cytosol | 3.1.4.2, 3.1.4.46 | GMHOLO_00610 | -

Subsystem: Glycerophospholipid metabolism